One subsystem of The Consensus Genome-Scale Metabolic Model of Yeast (hongzhonglu/digital_cell_course), a genome-scale metabolic model of Saccharomyces cerevisiae S288C: 7 reactions and 11 genes.

1. aldehyde dehydrogenase (2-phenylethanol, NAD), EC 1.1.1.-, 1.1.1.1, 1.1.1.284
   H+ + NADH + phenylacetaldehyde -> 2-phenylethanol + NAD  (cytoplasm)
   Genes: ADH5 or SFA1 or ADH1
   Evidence: PMID 12702265

2. aldehyde dehydrogenase (2-phenylethanol, NAD), EC 1.1.1.1
   H+ + NADH + phenylacetaldehyde -> 2-phenylethanol + NAD  (mitochondrion)
   Genes: ADH4 or ADH3
   Evidence: PMID 12499363

3. aldehyde dehydrogenase (2-phenylethanol, NADP), EC 1.1.1.2
   H+ + NADPH + phenylacetaldehyde -> 2-phenylethanol + NADP(+)  (cytoplasm)
   Genes: ADH7 or ADH6
   Evidence: PMID 11742541, 12423374

4. aldehyde dehydrogenase (phenylacetaldehyde, NAD), EC 1.2.1.3
   H2O + NAD + phenylacetaldehyde -> 2 H+ + NADH + phenylacetic acid  (cytoplasm)
   Genes: ALD3 or ALD2
   Evidence: PMID 8801420

5. R06790
   H+ + phenylacetic acid -> 4-hydroxyphenyl acetate  (cytoplasm)
   Note: metabolites observed in metabolomics data (PR #156) | MetaNetX ID curated (PR #220)

6. D-amino-acid N-acetyltransferase HPA3 (DNT) (EC 2.3.1.36) (EC 2.3.1.48) (Histone and other protein acetyltransferase 3)
   acetyl-CoA + [protein]-L-lysine <-> CoA + H+ + [protein]-N(6)-acetyl-L-lysine  (cytoplasm)
   Genes: HPA3
   Note: added after new annotation (PR #142)

7. D-phenylalanine N-acetyltransferase, EC 2.3.1.36
   acetyl-CoA + D-phenylalanine -> CoA + N-acetyl-D-phenylalanine  (cytoplasm)
   Genes: HPA3 or HPA2
   Note: New rxns from databases curation (PR #304)

Genes: ADH5, SFA1, ADH1, ADH4, ADH3, ADH7, ADH6, ALD3, ALD2, HPA3, HPA2

Subsystem: Phenylalanine metabolism